# Pyrimidine metabolism - Methanococcus maripaludis C6
KEGG pathway mmx00240
Organism: Methanococcus maripaludis C6 (Prokaryotes > Archaea > Methanobacteriota > Methanococcus)
The steps and any description are KEGG's general ones. This genome's genes are matched to them by orthology.
Class: Metabolism > Nucleotide metabolism

De novo pyrimidine biosynthesis, glutamine (+ PRPP) => UMP (module M00051, complete in this genome):
1) L-Glutamine => Carbamoyl phosphate. 2 ATP + L-Glutamine + HCO3- + H2O <=> 2 ADP + Orthophosphate + L-Glutamate + Carbamoyl phosphate (R00575, EC 6.3.5.5). Catalysed by carbamoyl-phosphate synthase large subunit: MmarC6_1646; carbamoyl-phosphate synthase small subunit: MmarC6_1081.
2) Carbamoyl phosphate => N-Carbamoyl-L-aspartate. Carbamoyl phosphate + L-Aspartate <=> Orthophosphate + N-Carbamoyl-L-aspartate (R01397, EC 2.1.3.2). Catalysed by aspartate carbamoyltransferase catalytic subunit: MmarC6_1014; aspartate carbamoyltransferase regulatory subunit: MmarC6_1563.
3) N-Carbamoyl-L-aspartate <=> (S)-Dihydroorotate. (S)-Dihydroorotate + H2O <=> N-Carbamoyl-L-aspartate (R01993, EC 3.5.2.3). Catalysed by dihydroorotase: MmarC6_1650.
4) (S)-Dihydroorotate <=> Orotate. (S)-Dihydroorotate + NAD+ <=> Orotate + H+ + NADH (R01869, EC 1.3.1.14). Catalysed by dihydroorotate dehydrogenase electron transfer subunit: MmarC6_1736; dihydroorotate dehydrogenase (NAD+) catalytic subunit: MmarC6_0472.
5) Orotate + 5-Phospho-alpha-D-ribose 1-diphosphate <=> Orotidine 5'-phosphate. Orotidine 5'-phosphate + Diphosphate <=> Orotate + 5-Phospho-alpha-D-ribose 1-diphosphate (R01870, EC 2.4.2.10). Catalysed by orotate phosphoribosyltransferase: MmarC6_1182.
6) Orotidine 5'-phosphate => UMP. Orotidine 5'-phosphate <=> UMP + CO2 (R00965, EC 4.1.1.23). Catalysed by orotidine-5'-phosphate decarboxylase: MmarC6_0290.

Pyrimidine ribonucleotide biosynthesis, UMP => UDP/UTP,CDP/CTP (module M00052, complete in this genome):
1) UMP <=> UDP. ATP + UMP <=> ADP + UDP (R00158, EC 2.7.4.22). Catalysed by uridylate kinase: MmarC6_0525.
2) UDP <=> UTP. ATP + UDP <=> ADP + UTP (R00156, EC 2.7.4.6). Catalysed by nucleoside-diphosphate kinase: MmarC6_0670.
3) UTP => CTP. ATP + UTP + Ammonia <=> ADP + Orthophosphate + CTP (R00571, EC 6.3.4.2). Catalysed by CTP synthase: MmarC6_1762. Alternatively: ATP + UTP + L-Glutamine + H2O <=> ADP + Orthophosphate + CTP + L-Glutamate (R00573, EC 6.3.4.2). Catalysed by CTP synthase: MmarC6_1762.
4) CTP <=> CDP. ATP + CDP <=> ADP + CTP (R00570, EC 2.7.4.6). Catalysed by nucleoside-diphosphate kinase: MmarC6_0670.

Pyrimidine deoxyribonucleotide biosynthesis, UDP => dTTP (module M00938, partly present):
1) UDP => dUDP. Reaction R02018. No gene is listed for this step.
2) dUDP <=> dUTP. ATP + dUDP <=> ADP + dUTP (R02331, EC 2.7.4.6). Catalysed by nucleoside-diphosphate kinase: MmarC6_0670.
3) dUTP => dUMP. dUTP + H2O <=> dUMP + Diphosphate (R02100, EC 3.6.1.23). Catalysed by dUTP diphosphatase: MmarC6_1584.
4) dUMP => dTMP. dUMP + 5,10-Methylenetetrahydrofolate <=> Dihydrofolate + dTMP (R02101, EC 2.1.1.45). Catalysed by thymidylate synthase: MmarC6_1294.
5) dTMP => dTDP. ATP + dTMP <=> ADP + dTDP (R02094, EC 2.7.4.9). Catalysed by dTMP kinase: MmarC6_1625.
6) dTDP <=> dTTP. ATP + dTDP <=> ADP + dTTP (R02093, EC 2.7.4.6). Catalysed by nucleoside-diphosphate kinase: MmarC6_0670.

Further reactions:
* Uracil => UMP. UMP + Diphosphate <=> Uracil + 5-Phospho-alpha-D-ribose 1-diphosphate (R00966, EC 2.4.2.9). Catalysed by uracil phosphoribosyltransferase: MmarC6_0207.
* UMP => Uridine. UMP + H2O <=> Uridine + Orthophosphate (R00963, EC 3.1.3.5). Catalysed by 5'/3'-nucleotidase: MmarC6_1607.
* UMP => Uracil. UMP + Orthophosphate <=> Uracil + D-Ribose 1,5-bisphosphate (R10838, EC 2.4.2.57). Catalysed by AMP phosphorylase: MmarC6_0624.
* dUMP => dUDP. ATP + dUMP <=> ADP + dUDP (R02098, EC 2.7.4.9). Catalysed by dTMP kinase: MmarC6_1625.
* dUMP => Deoxyuridine. dUMP + H2O <=> Deoxyuridine + Orthophosphate (R02102, EC 3.1.3.5). Catalysed by 5'/3'-nucleotidase: MmarC6_1607.
* dTMP => Thymidine. dTMP + H2O <=> Thymidine + Orthophosphate (R01569, EC 3.1.3.5). Catalysed by 5'/3'-nucleotidase: MmarC6_1607.
* UTP => dUTP. UTP + Formate <=> dUTP + CO2 + H2O (R11635, EC 1.1.98.6). Catalysed by ribonucleoside-triphosphate reductase (formate): MmarC6_0728.
* Cytosine => Uracil. Cytosine + H2O <=> Uracil + Ammonia (R00974, EC 3.5.4.1). Catalysed by cytosine/creatinine deaminase: MmarC6_1786.
* Cytidine => CMP. ATP + Cytidine <=> ADP + CMP (R00513, EC 2.7.1.213). Catalysed by nucleoside kinase: MmarC6_0492.
* CMP => Cytidine. CMP + H2O <=> Cytidine + Orthophosphate (R00511, EC 3.1.3.5). Catalysed by 5'/3'-nucleotidase: MmarC6_1607.
* CMP <=> CDP. ATP + CMP <=> ADP + CDP (R00512, EC 2.7.4.25). Catalysed by CMP/dCMP kinase: MmarC6_0265.
* CMP => Cytosine. CMP + Orthophosphate <=> Cytosine + D-Ribose 1,5-bisphosphate (R10837, EC 2.4.2.57). Catalysed by AMP phosphorylase: MmarC6_0624.
* dCDP <=> dCTP. ATP + dCDP <=> ADP + dCTP (R02326, EC 2.7.4.6). Catalysed by nucleoside-diphosphate kinase: MmarC6_0670.
* dCMP => Deoxycytidine. dCMP + H2O <=> Deoxycytidine + Orthophosphate (R01664, EC 3.1.3.5). Catalysed by 5'/3'-nucleotidase: MmarC6_1607.
* dCMP <=> dCDP. ATP + dCMP <=> ADP + dCDP (R01665, EC 2.7.4.25). Catalysed by CMP/dCMP kinase: MmarC6_0265.
* 2'-Deoxy-5-hydroxymethylcytidine-5'-diphosphate => 2'-Deoxy-5-hydroxymethylcytidine-5'-triphosphate. 2'-Deoxy-5-hydroxymethylcytidine-5'-diphosphate + ATP <=> 2'-Deoxy-5-hydroxymethylcytidine-5'-triphosphate + ADP (R00139, EC 2.7.4.6). Catalysed by nucleoside-diphosphate kinase: MmarC6_0670.
* dCTP => dUMP. dCTP + 2 H2O <=> dUMP + Diphosphate + Ammonia (R07307, EC 3.5.4.30). Catalysed by dCTP deaminase (dUMP-forming): MmarC6_1247.
* CTP => dCTP. CTP + Formate <=> dCTP + CO2 + H2O (R11636, EC 1.1.98.6). Catalysed by ribonucleoside-triphosphate reductase (formate): MmarC6_0728.
* 5-Methylcytosine => Thymine. 5-Methylcytosine + H2O <=> Thymine + Ammonia (R01411, EC 3.5.4.1). Catalysed by cytosine/creatinine deaminase: MmarC6_1786.
* 3'-UMP => Uridine. 3'-UMP + H2O <=> Uridine + Orthophosphate (R01877, EC 3.1.3.6). Catalysed by 5'/3'-nucleotidase: MmarC6_1607.
* 3'-CMP => Cytidine. 3'-CMP + H2O <=> Cytidine + Orthophosphate (R02370, EC 3.1.3.6). Catalysed by 5'/3'-nucleotidase: MmarC6_1607.

Modules complete in this genome:
* De novo pyrimidine biosynthesis, glutamine (+ PRPP) => UMP (M00051)
* Pyrimidine ribonucleotide biosynthesis, UMP => UDP/UTP,CDP/CTP (M00052)
